One subsystem of AGORA2 Lactobacillus reuteri DSM 20016, a genome-scale metabolic model of Lactobacillus reuteri DSM 20016, version 2.01: 3 reactions and 3 genes.
Reactions are grouped by the subsystem they have in other AGORA2 strains.

reaction | equation | compartment | EC | gene rule | PMID
Glycoaldehyde:CO2 ligase | Carbon dioxide + glycolaldehyde => proton + 3-hydroxypyruvate | cytoplasm | 4.1.1.40 | WP_003669426.1 or FC53_RS07240 | -
Glyoxylate Oxidase | glyoxylate + Water + Nicotinamide adenine dinucleotide => 2 proton + Nicotinamide adenine dinucleotide - reduced + oxalate(2-) | cytoplasm | - | WP_003669177.1 | -
lacaldehyde reductase (S-propane-1,2-diol forming) | proton + (S)-lactaldehyde + Nicotinamide adenine dinucleotide - reduced <=> (S)-propane-1,2-diol + Nicotinamide adenine dinucleotide | cytoplasm | 1.1.1.77 | - | -

Subsystem: Glyoxylate and dicarboxylate metabolism